195.3313 (emmamglass/PATHGENN): D-Glutamine and D-glutamate metabolism
Organism: Campylobacter coli
3 reactions and 3 genes.
The model file names no subsystems; reactions are grouped by the subsystem or pathway that their identifiers have in BiGG, VMH, KEGG or MetaCyc, so a group may be only a fragment of its pathway.
Gene identifiers with a prefix, such as ccc:G157_00515, appear to be sequence matches in KEGG and can belong to other species.

1. Glutamate Racemase, EC 5.1.1.3
   L-Glutamate <-> D-Glutamate  (cytosol)
   Genes: ccc:G157_00515

2. UDP-N-acetylmuramoyl-L-alanine:D-glutamate ligase(ADP-forming), EC 6.3.2.9
   UDP-N-acetylmuramoyl-L-alanine + ATP + D-Glutamate -> UDP-N-acetylmuramoyl-L-alanyl-D-glutamate + ADP + Phosphate + H+  (cytosol)
   Genes: ccc:G157_06485

3. UDP-N-acetylmuramate:L-alanine ligase (ADP-forming), EC 6.3.2.8
   ATP + L-Alanine + UDP-MurNAc -> UDP-N-acetylmuramoyl-L-alanine + ADP + Phosphate + H+  (cytosol)
   Genes: ccoo:ATE51_01508

Genes: ccc:G157_00515, ccoo:ATE51_01508, ccc:G157_06485